Cardiolipin Biosynthesis CL(16:0/i-24:0/i-24:0/25:0) (SMP0209263)

Organism: Homo sapiens
Category: Metabolite Pathway / Metabolic

Summary
Cardiolipin (CL) is an important component of the inner mitochondrial membrane where it constitutes about 20% of the total lipid composition. It is essential for the optimal function of numerous enzymes that are involved in mitochondrial energy metabolism (Wikipedia). Cardiolipin biosynthesis occurs mainly in the mitochondria, but there also exists an alternative synthesis route for CDP-diacylglycerol that takes place in the endoplasmic reticulum. This second route may supplement this pathway. All membrane-localized enzymes are coloured dark green in the image. First, dihydroxyacetone phosphate (or glycerone phosphate) from glycolysis is used by the cytosolic enzyme glycerol-3-phosphate dehydrogenase [NAD(+)] to synthesize sn-glycerol 3-phosphate. Second, the mitochondrial outer membrane enzyme glycerol-3-phosphate acyltransferase esterifies an acyl-group to the sn-1 position of sn-glycerol 3-phosphate to form 1-acyl-sn-glycerol 3-phosphate (lysophosphatidic acid or LPA). Third, the enzyme 1-acyl-sn-glycerol-3-phosphate acyltransferase converts LPA into phosphatidic acid (PA or 1,2-diacyl-sn-glycerol 3-phosphate) by esterifying an acyl-group to the sn-2 position of the glycerol backbone. PA is then transferred to the inner mitochondrial membrane to continue cardiolipin synthesis. Fourth, magnesium-dependent phosphatidate cytidylyltransferase catalyzes the conversion of PA into CDP-diacylglycerol. Fifth, CDP-diacylglycerol--glycerol-3-phosphate 3-phosphatidyltransferase synthesizes phosphatidylglycerophosphate (PGP). Sixth, phosphatidylglycerophosphatase and protein-tyrosine phosphatase dephosphorylates PGP to form phosphatidylglycerol (PG). Last, cardiolipin synthase catalyzes the synthesis of cardiolipin by transferring a phosphatidyl group from a second CDP-diacylglycerol to PG. It requires a divalent metal cation cofactor.

Reactions among these elements
1. Dihydroxyacetone phosphate + NADH => Glycerol 3-phosphate + NAD; catalyst: Glycerol-3-phosphate dehydrogenase [NAD(+)], cytoplasmic (GPD1)

Proteins
Glycerol-3-phosphate dehydrogenase [NAD(+)], cytoplasmic (GPD1, P21695); 1-Acyl-sn-glycerol-3-phosphate acyltransferase epsilon (AGPAT5, Q9NUQ2); Phosphatidate cytidylyltransferase 2 (CDS2, O95674); CDP-diacylglycerol--glycerol-3-phosphate 3-phosphatidyltransferase, mitochondrial (PGS1, Q32NB8); Phosphatidylglycerophosphatase and protein-tyrosine phosphatase 1 (PTPMT1, Q8WUK0); Glycerol-3-phosphate acyltransferase

Genes in the diagram
GPAM

Metabolites
Coenzyme A; Cytidine monophosphate; Cytidine triphosphate; Dihydroxyacetone phosphate; Glycerol 3-phosphate; Hydrogen Ion; Isotetracosanoyl-CoA; LysoPA(16:0/0:0); NAD; NADH; PG(16:0/16:0); Phosphate; Pyrophosphate; Water

References
PMID 16678169, PMID 21173190, PMID 22409430, PMID 18238778, PMID 16460752, PMID 24549054, PMID 7772607, PMID 14702039, PMID 17974005